One subsystem of Parabacteroides_distasonis (ChildrenGutMicrobialGEMs), a genome-scale metabolic model of Parabacteroides distasonis: 11 reactions.

- L-Aspartate + O2 -> H+ + Iminoaspartate + H2O2 in the cytosol. L-aspartate oxidase (EC 1.4.3.16), no gene assigned.
- Glycerone-phosphate + Iminoaspartate -> H+ + 2 H2O + Phosphate + Quinolinate in the cytosol. quinolinate synthase (EC 2.5.1.72), no gene assigned.
- 2 H+ + Quinolinate + PRPP -> PPi + CO2 + Nicotinate ribonucleotide in the cytosol. Nicotinate-nucleotide:pyrophosphate phosphoribosyltransferase (EC 2.4.2.19), no gene assigned.
- ATP + Nicotinate ribonucleotide <-> PPi + Deamido-NAD in the cytosol. ATP:nicotinamide-nucleotide adenylyltransferase (EC 2.7.7.1), no gene assigned.
- ATP + NH3 + Deamido-NAD -> PPi + NAD + AMP in the cytosol. Deamino-NAD+:ammonia ligase (AMP-forming) (EC 6.3.1.5), no gene assigned.
- ATP + H2O + L-Glutamine + Deamido-NAD -> PPi + NAD + L-Glutamate + AMP in the cytosol. Deamido-NAD+:L-glutamine amido-ligase (AMP-forming) (EC 6.3.5.1), no gene assigned.
- H2O + Nicotinate ribonucleotide <-> H+ + Phosphate + Nicotinate D-ribonucleoside in the cytosol. Nicotinate D-ribonucleotide phosphohydrolase (EC 3.1.3.5), no gene assigned.
- Phosphate + Nicotinate D-ribonucleoside <-> Niacin + Ribose 1-phosphate in the cytosol. Nicotinate D-ribonucleoside:orthophosphate ribosyltransferase (EC 2.4.2.1), no gene assigned.
- Phosphate + N-Ribosylnicotinamide <-> Ribose 1-phosphate + Nicotinamide in the cytosol. N-Ribosylnicotinamide:orthophosphate ribosyltransferase (EC 2.4.2.1), no gene assigned.
- H2O + Nicotinamide ribonucleotide -> H+ + Phosphate + N-Ribosylnicotinamide in the cytosol. Nicotinamide ribonucleotide phosphohydrolase (EC 3.1.3.5), no gene assigned.
- ATP + NAD <-> ADP + NADP in the cytosol. ATP:NAD+ 2'-phosphotransferase (EC 2.7.1.23), no gene assigned.

Subsystem: Nicotinate and nicotinamide metabolism